(S)-propane-1,2-diol degradation in an organism or community that the file does not name
Subsystem of GCA_000165735.1 (dienerlab/2026_strain_course), a genome-scale metabolic model of an organism or community that the file does not name. It holds 6 reactions and 3 genes.

1. ATP:acetate phosphotransferase, EC 2.7.2.1
   ATP + Acetate <=> ADP + Acetylphosphate  (cytosol)
   Genes: GL538208_1_763

2. propanoyl-CoA:phosphate propanoyltransferase, EC 2.3.1.222
   Phosphate + Propionyl-CoA <=> CoA + Propionyl phosphate  (cytosol)
   Genes: GL538209_1_39

3. ATP:propanoate phosphotransferase, EC 2.7.2.15, 2.7.2.1
   ATP + Propionate <=> ADP + Propionyl phosphate  (cytosol)
   Genes: GL538208_1_763

4. Glycerol:NAD+ oxidoreductase, EC 1.1.1.21
   NAD + Glycerol <=> H+ + NADH + D-Glyceraldehyde  (cytosol)
   Genes: GL538209_1_27

5. ATP:butanoate 1-phosphotransferase, EC 2.7.2.7, 2.7.2.1, 2.7.2.15, 2.7.2.14
   ATP + Butyrate <=> ADP + Butanoylphosphate  (cytosol)

6. ATP:branched-chain-fatty-acid 1-phosphotransferase, EC 2.7.2.7, 2.7.2.1, 2.7.2.15, 2.7.2.14
   H+ + ATP + Isobutyrate <=> ADP + 2-Methylpropionyl phosphate  (cytosol)

Genes: GL538208_1_763, GL538209_1_39, GL538209_1_27